One subsystem of Path2Models BMID000000142590, a genome-scale metabolic model of Corynebacterium pseudotuberculosis 31: 12 reactions and 7 genes.
The model assigns no subsystems; reactions are grouped by the KEGG pathway of their KEGG reaction, so a group may be only a fragment of its pathway. Arrows are two-way because the pipeline did not curate directions.

1. Nicotinamide amidohydrolase, EC 3.5.1.19
   H2O + nicotinamide <=> NH4(+) + nicotinate  (intracellular)
   Genes: Cp31_1635

2. Nicotinate D-ribonucleoside:orthophosphate ribosyltransferase, EC 2.4.2.1
   H(+) + nicotinate + alpha-D-ribose 1-phosphate(2-) <=> beta-D-ribosylnicotinate + phosphate  (intracellular)
   Genes: Cp31_0176

3. Nicotinate D-ribonucleotide:diphosphate phosphoribosyltransferase, EC 2.4.2.11
   H(+) + nicotinate + 5-phosphoribosyl diphosphate <=> diphosphate(3-) + nicotinate beta-D-ribonucleotide  (intracellular)
   Genes: Cp31_1658

4. Deamino-NAD+ nucleotidohydrolase, EC 3.6.1.22, 3.6.1.9
   H2O + deamido-NAD(2-) <=> 2 H(+) + AMP + nicotinate beta-D-ribonucleotide  (intracellular)
   Genes: Cp31_0555

5. ATP:nicotinamide-nucleotide adenylyltransferase, EC 2.7.7.1, 2.7.7.18
   H(+) + nicotinate beta-D-ribonucleotide + ATP <=> diphosphate(3-) + deamido-NAD(2-)  (intracellular)
   Genes: Cp31_1575

6. deamido-NAD+:ammonia ligase (AMP-forming), EC 6.3.1.5, 6.3.5.1
   H(+) + diphosphate(3-) + AMP + NAD(+) <=> NH4(+) + ATP + deamido-NAD(2-)  (intracellular)
   Genes: Cp31_1672

7. Deamido-NAD+:L-glutamine amido-ligase (AMP-forming), EC 6.3.1.5, 6.3.5.1
   H2O + ATP + deamido-NAD(2-) + L-glutamine zwitterion <=> H(+) + diphosphate(3-) + AMP + NAD(+) + L-glutamate  (intracellular)
   Genes: Cp31_1672

8. NAD+ phosphohydrolase, EC 3.6.1.22, 3.6.1.9, 6.5.1.2
   H2O + NAD(+) <=> 2 H(+) + AMP + beta-nicotinamide D-ribonucleotide  (intracellular)
   Genes: Cp31_0555

9. ATP:nicotinamide-nucleotide adenylyltransferase, EC 2.7.7.1, 2.7.7.18
   H(+) + ATP + beta-nicotinamide D-ribonucleotide <=> diphosphate(3-) + NAD(+)  (intracellular)
   Genes: Cp31_1575

10. ATP:NAD+ 2'-phosphotransferase, EC 2.7.1.23
   H(+) + NADP(+) + ADP <=> ATP + NAD(+)  (intracellular)
   Genes: Cp31_0974

11. NADPH:NAD+ oxidoreductase, EC 1.6.1.1, 1.6.1.2
   NADPH + NAD(+) <=> NADH(2-) + NADP(+)  (intracellular)
   Genes: Cp31_0974

12. N-Ribosylnicotinamide:orthophosphate ribosyltransferase, EC 2.4.2.1
   H(+) + nicotinamide + alpha-D-ribose 1-phosphate(2-) <=> beta-nicotinamide D-riboside + phosphate  (intracellular)
   Genes: Cp31_0176

Subsystem: Nicotinate and nicotinamide metabolism